Lipopolysaccharide biosynthesis in Alistipes shahii WAL 8301
Subsystem of Alistipes shahii WAL 8301 (Venkateshwaran-32/microbiome_butyrate_production_research-), a genome-scale metabolic model of Alistipes shahii WAL 8301. It holds 30 reactions and 11 genes.

1. 3-deoxy-D-manno-octulosonic-acid 8-phosphate synthease, reversible (KDOPSr), EC 2.5.1.55
   D-Arabinose 5-phosphate + Water + Phosphoenolpyruvate ⇌ 3-Deoxy-D-manno-octulosonate 8-phosphate + hydrogenphosphate  (cytoplasm)
   Genes: g.3099.peg.144

2. 3-deoxy-manno-octulosonate-8-phosphatase (KDOPP), EC 3.1.3.45
   Water + 3-Deoxy-D-manno-octulosonate 8-phosphate → 3-Deoxy-D-manno-2-octulosonate + hydrogenphosphate  (cytoplasm)
   Genes: g.3099.peg.2661

3. 3-deoxy-manno-octulosonate cytidylyltransferase (KDOCT2), EC 2.7.7.38
   CTP + 3-Deoxy-D-manno-2-octulosonate → CMP-3-deoxy-D-manno-octulosonate + Diphosphate  (cytoplasm)
   Genes: g.3099.peg.969 or g.3099.peg.656

4. 3-deoxy-D-manno-octulosonic acid transferase (CDOSKT), EC 2.4.99.13
   CMP-3-deoxy-D-manno-octulosonate + KDO-lipid IV(A) ⇌ CMP + proton + KDO(2)-lipid IV(A)  (cytoplasm)
   Genes: g.3099.peg.2286

5. Endotoxin Synthesis (lauroyl transferase) (EDTXS1), EC 2.3.1.-
   Dodecanoyl-ACP (n-C12:0ACP) + KDO(2)-lipid IV(A) → acyl carrier protein + KDO(2)-lipid IV(A) with laurate  (cytoplasm)
   Genes: g.3099.peg.2940

6. Endotoxin Synthesis (myristoyl transferase) (EDTXS2), EC 2.3.1.-
   KDO(2)-lipid IV(A) with laurate + Myristoyl-ACP (n-C14:0ACP) → acyl carrier protein + KDO(2)-lipid (A)  (cytoplasm)
   Genes: unknown gene

7. heptosyltransferase I (LPS core synthesis) (HEPT1), EC 2.4.1.-
   ADP-L-glycero-D-manno-heptose + KDO(2)-lipid (A) → ADP + proton + heptosyl-kdo2-lipidA  (cytoplasm)
   Genes: unknown gene

8. heptosyltransferase II (LPS core synthesis) (HEPT2), EC 2.4.1.-
   ADP-L-glycero-D-manno-heptose + heptosyl-kdo2-lipidA → ADP + proton + heptosyl-heptosyl-kdo2-lipidA  (cytoplasm)
   Genes: unknown gene

9. LPS heptose kinase I (LPS core synthesis) (HEPK1), EC 2.7.1.166
   ATP + heptosyl-heptosyl-kdo2-lipidA → ADP + proton + phospho-heptosyl-heptosyl-kdo2-lipidA  (cytoplasm)
   Genes: unknown gene

10. heptosyltransferase III (LPS core synthesis) (HEPT3), EC 2.4.1.-
   ADP-L-glycero-D-manno-heptose + phospho-heptosyl-heptosyl-kdo2-lipidA → ADP + proton + heptosyl-phospho-heptosyl-heptosyl-kdo2-lipidA  (cytoplasm)
   Genes: unknown gene

11. LPS heptose kinase II (LPS core synthesis) (HEPK2), EC 2.7.1.167
   ATP + heptosyl-phospho-heptosyl-heptosyl-kdo2-lipidA → ADP + proton + phospho-heptosyl-phospho-heptosyl-heptosyl-kdo2-lipidA  (cytoplasm)
   Genes: unknown gene

12. 3-deoxy-D-manno-octulosonic acid transferase III (LPS core biosynthesis) (MOAT3C), EC 2.4.99.12
   CMP-3-deoxy-D-manno-octulosonate + phospho-heptosyl-phospho-heptosyl-heptosyl-kdo2-lipidA → CMP + proton + kdo-phospho-heptosyl-phospho-heptosyl-heptosyl-kdo2-lipidA  (cytoplasm)
   Genes: unknown gene

13. rhamnosyltransferase I (LPS core biosynthesis) (RHAT1), EC 2.4.1.-
   dTDP-L-rhamnose + kdo-phospho-heptosyl-phospho-heptosyl-heptosyl-kdo2-lipidA → dTDP + proton + inner core oligosaccharide lipid A (E coli)  (cytoplasm)
   Genes: unknown gene

14. glucosyltransferase I (LPS core synthesis) (GLCTR1), EC 2.4.1.-
   inner core oligosaccharide lipid A (E coli) + UDPglucose → glucosyl-inner core oligosaccharide lipid A + proton + UDP  (cytoplasm)
   Genes: unknown gene

15. galactosyltransferase I (LPS core synthesis) (GALT1), EC 2.4.1.-
   glucosyl-inner core oligosaccharide lipid A + UDPglucose → galactosyl-glucosyl-inner core oligosaccharide lipid A + proton + UDP  (cytoplasm)
   Genes: unknown gene

16. glucosyltransferase II (LPS core synthesis) (GLCTR2), EC 2.4.1.-
   galactosyl-glucosyl-inner core oligosaccharide lipid A + UDPglucose → glucosyl-galactosyl-glucosyl-inner core oligosaccharide lipid A + proton + UDP  (cytoplasm)
   Genes: unknown gene

17. glucosyltransferase III (LPS core synthesis) (GLCTR3), EC 2.4.1.-
   glucosyl-galactosyl-glucosyl-inner core oligosaccharide lipid A + UDPglucose → glucosyl-glucosyl-galactosyl-glucosyl-inner core oligosaccharide lipid A + proton + UDP  (cytoplasm)
   Genes: unknown gene

18. heptosyltransferase IV (LPS core synthesis) (HEPT4), EC 2.4.1.56
   ADP-L-glycero-D-manno-heptose + glucosyl-glucosyl-galactosyl-glucosyl-inner core oligosaccharide lipid A → ADP + core oligosaccharide lipid A + proton  (cytoplasm)
   Genes: unknown gene

19. 3-deoxy-D-manno-octulosonic acid transferase (MOAT), EC 2.4.99.12
   CMP-3-deoxy-D-manno-octulosonate + 2,3,23-Tetrakis(beta-hydroxymyristoyl)-D-glucosaminyl-1,6-beta-D-glucosamine 1,4-bisphosphate → CMP + proton + KDO-lipid IV(A)  (cytoplasm)
   Genes: g.3099.peg.2286

20. sedoheptulose 7-phosphate isomerase (reversible) (S7PIr), EC 5.3.1.-
   Sedoheptulose 7-phosphate ⇌ D-Glycero-D-manno-heptose 7-phosphate  (cytoplasm)
   Genes: unknown gene

21. D-glycero-D-manno-heptose 7-phosphate kinase (GMHEPK), EC 2.7.1.167, 2.7.7.70
   ATP + D-Glycero-D-manno-heptose 7-phosphate → ADP + D-Glycero-D-manno-heptose 1,7-bisphosphate + proton  (cytoplasm)
   Genes: unknown gene

22. D-glycero-D-manno-heptose 1,7-bisphosphate phosphatase (GMHEPPA), EC 3.1.3.82, 3.1.3.83
   D-Glycero-D-manno-heptose 1,7-bisphosphate + Water → D-Glycero-D-manno-heptose 1-phosphate + hydrogenphosphate  (cytoplasm)
   Genes: unknown gene

23. D-glycero-D-manno-hepose 1-phosphate adenyltransferase (GMHEPAT), EC 2.7.1.167, 2.7.7.70
   ATP + D-Glycero-D-manno-heptose 1-phosphate + proton → ADP-D-glycero-D-manno-heptose + Diphosphate  (cytoplasm)
   Genes: unknown gene

24. ADP-D-glycero-D-manno-heptose epimerase (AGMHE), EC 5.1.3.20
   ADP-D-glycero-D-manno-heptose → ADP-L-glycero-D-manno-heptose  (cytoplasm)
   Genes: unknown gene

25. dTDP-4-dehydrorhamnose reductase, reversible (TDPDRRr), EC 1.1.1.133
   dTDP-4-dehydro-6-deoxy-L-mannose(2-) + proton + Nicotinamide adenine dinucleotide phosphate - reduced ⇌ dTDP-L-rhamnose + Nicotinamide adenine dinucleotide phosphate  (cytoplasm)
   Genes: g.3099.peg.2929 or g.3099.peg.1743 or g.3099.peg.1743 or g.3099.peg.2929

26. UDP-3-O-acetylglucosamine deacetylase (UHGADA), EC 3.5.1.108
   Water + UDP-3-O-(3-hydroxytetradecanoyl)-N-acetylglucosamine → acetate + UDP-3-O-(3-hydroxytetradecanoyl)-D-glucosamine  (cytoplasm)
   Genes: unknown gene

27. UDP-3-O-(3-hydroxymyristoyl)glucosamine acyltransferase (U23GAAT), EC 2.3.1.191
   (R)-3-Hydroxytetradecanoyl-[acyl-carrier protein] + UDP-3-O-(3-hydroxytetradecanoyl)-D-glucosamine → acyl carrier protein + proton + UDP-2,3-bis(3-hydroxytetradecanoyl)glucosamine  (cytoplasm)
   Genes: g.3099.peg.194

28. Lipid A disaccaride synthase (LPADSS), EC 2.4.1.182
   2,3-Bis(3-hydroxytetradecanoyl)-beta-D-glucosaminyl 1-phosphate + UDP-2,3-bis(3-hydroxytetradecanoyl)glucosamine → proton + Lipid A Disaccharide + UDP  (cytoplasm)
   Genes: g.3099.peg.688

29. Tetraacyldisaccharide 4kinase (TDSK), EC 2.7.1.130
   ATP + Lipid A Disaccharide → ADP + proton + 2,3,23-Tetrakis(beta-hydroxymyristoyl)-D-glucosaminyl-1,6-beta-D-glucosamine 1,4-bisphosphate  (cytoplasm)
   Genes: g.3099.peg.2229

30. UDP-sugar hydrolase (USHD), EC 3.6.1.45
   Water + UDP-2,3-bis(3-hydroxytetradecanoyl)glucosamine → 2 proton + 2,3-Bis(3-hydroxytetradecanoyl)-beta-D-glucosaminyl 1-phosphate + UMP  (cytoplasm)
   Genes: unknown gene

Genes: g.3099.peg.2286, g.3099.peg.2940, g.3099.peg.969, g.3099.peg.656, g.3099.peg.2661, g.3099.peg.144, g.3099.peg.688, g.3099.peg.2929, g.3099.peg.1743, g.3099.peg.2229, g.3099.peg.194